Cardiolipin Biosynthesis CL(14:0/16:0/22:6(4Z,7Z,10Z,13Z,16Z,19Z)/18:0) (PW201653)

Organism: Homo sapiens
Category: Metabolic

Description:
Cardiolipin (CL) is an important component of the inner mitochondrial membrane where it constitutes about 20% of the total lipid composition. It is essential for the optimal function of numerous enzymes that are involved in mitochondrial energy metabolism (Wikipedia). Cardiolipin biosynthesis occurs mainly in the mitochondria, but there also exists an alternative synthesis route for CDP-diacylglycerol that takes place in the endoplasmic reticulum. This second route may supplement this pathway. All membrane-localized enzymes are coloured dark green in the image. First, dihydroxyacetone phosphate (or glycerone phosphate) from glycolysis is used by the cytosolic enzyme glycerol-3-phosphate dehydrogenase [NAD(+)] to synthesize sn-glycerol 3-phosphate. Second, the mitochondrial outer membrane enzyme glycerol-3-phosphate acyltransferase esterifies an acyl-group to the sn-1 position of sn-glycerol 3-phosphate to form 1-acyl-sn-glycerol 3-phosphate (lysophosphatidic acid or LPA). Third, the enzyme 1-acyl-sn-glycerol-3-phosphate acyltransferase converts LPA into phosphatidic acid (PA or 1,2-diacyl-sn-glycerol 3-phosphate) by esterifying an acyl-group to the sn-2 position of the glycerol backbone. PA is then transferred to the inner mitochondrial membrane to continue cardiolipin synthesis. Fourth, magnesium-dependent phosphatidate cytidylyltransferase catalyzes the conversion of PA into CDP-diacylglycerol. Fifth, CDP-diacylglycerol--glycerol-3-phosphate 3-phosphatidyltransferase synthesizes phosphatidylglycerophosphate (PGP). Sixth, phosphatidylglycerophosphatase and protein-tyrosine phosphatase dephosphorylates PGP to form phosphatidylglycerol (PG). Last, cardiolipin synthase catalyzes the synthesis of cardiolipin by transferring a phosphatidyl group from a second CDP-diacylglycerol to PG. It requires a divalent metal cation cofactor.

Proteins:
Glycerol-3-phosphate dehydrogenase [NAD(+)], cytoplasmic (GPD1, P21695); 1-Acyl-sn-glycerol-3-phosphate acyltransferase epsilon (AGPAT5, Q9NUQ2); Phosphatidate cytidylyltransferase 2 (CDS2, O95674); CDP-diacylglycerol--glycerol-3-phosphate 3-phosphatidyltransferase, mitochondrial (PGS1, Q32NB8); Phosphatidylglycerophosphatase and protein-tyrosine phosphatase 1 (PTPMT1, Q8WUK0); Cardiolipin synthase (CRLS1, Q9UJA2); Glycerol-3-phosphate acyltransferase

Genes in the diagram:
GPAM

Metabolites:
CDP-DG(14:0/16:0); CDP-DG(22:6(4Z,7Z,10Z,13Z,16Z,19Z)/18:0); Coenzyme A; Cytidine monophosphate; Cytidine triphosphate; Dihydroxyacetone phosphate; Glycerol 3-phosphate; Hydrogen Ion; LysoPA(14:0/0:0); NAD; NADH; PA(14:0/16:0); PG(16:0/16:0); PGP(14:0/16:0); Phosphate; Pyrophosphate; Tetradecanoyl-CoA ; Water

Reactions among these elements:
1. Dihydroxyacetone phosphate + NADH => Glycerol 3-phosphate + NAD; enzyme: Glycerol-3-phosphate dehydrogenase [NAD(+)], cytoplasmic (GPD1)
2. CDP-DG(14:0/16:0) + Glycerol 3-phosphate => PGP(14:0/16:0) + Cytidine monophosphate; enzyme: CDP-diacylglycerol--glycerol-3-phosphate 3-phosphatidyltransferase, mitochondrial
3. Tetradecanoyl-CoA  + Glycerol 3-phosphate => Coenzyme A + LysoPA(14:0/0:0); enzyme: Glycerol-3-phosphate acyltransferase (GPAM), glycerol-3-phosphate acyltransferase

References:
PMID 16678169, PMID 21173190, PMID 22409430, PMID 18238778, PMID 16460752